A KEGG organism pathway
Organism: Phytophthora infestans (Eukaryotes > Protists > Stramenopiles > Oomycetes)
Derived from the reference map by orthology, which does not show that the pathway is active here.

Reaction sequence 1
1) Nitrate => Nitrite. Nitrite + NAD+ + H2O <=> Nitrate + NADH + H+ (R00794, EC 1.7.1.1, 1.7.1.2). Catalysed by nitrate reductase (NAD(P)H): PITG_13012. Alternatively: Nitrite + NADP+ + H2O <=> Nitrate + NADPH + H+ (R00796, EC 1.7.1.2, 1.7.1.3). Catalysed by nitrate reductase (NAD(P)H): PITG_13012.
2) Nitrite => Ammonia. Ammonia + 3 NAD+ + 2 H2O <=> Nitrite + 3 NADH + 3 H+ (R00787, EC 1.7.1.4). Catalysed by nitrite reductase (NAD(P)H): PITG_13013. Alternatively: Ammonia + 3 NADP+ + 2 H2O <=> Nitrite + 3 NADPH + 3 H+ (R00789, EC 1.7.1.4). Catalysed by nitrite reductase (NAD(P)H): PITG_13013.

This pathway is Nitrogen cycle - Phytophthora infestans.
KEGG pathway pif01310
Class: Pathway map

This map is essentially the same as map00910 Nitrogen metabolism, but an emphasis here is how chemical compounds are transformed as a biogeochemical cycle and how different microorganisms are involved in specific transformation processes represented by KEGG module M numbers. They include: nitrogen fixation of converting atmospheric nitrogen to ammonia by diazotrophs, such as Rhizobium and Klebsiella, nitrification or oxidation of ammonia to nitrite and nitrate by denitrifying bacteria, such as Nitrosospira, denitrification or reduction of nitrate ultimately to molecular nitrogen by denitrifying bacteria, such as Pseudomonas, dissimilatory nitrate reduction from nitrate to ammonia by many bacteria including Enterobacteria, and annamox or anaerobic ammonium oxidation for conversion of nitrite and ammonium ion directly to molecular nitrogen by certain Planctomycetota. In the nitrogen cycle, eukaryotes are involved only in the energy-consuming assimilatory nitrate reduction. More details of organism groups responsible for each transformation step can be viewed from Taxonomy mapping.

Modules complete in this genome
- Assimilatory nitrate reduction, nitrate => ammonia (M00531)
